Reactions with no subsystem in unicellular cyanobacterium SU3
Subsystem of EMBL GEMs unicellular cyanobacterium SU3, a genome-scale metabolic model of unicellular cyanobacterium SU3. It holds 10 reactions and 11 genes.

1. L-alanine dehydrogenase (ALAD_syn), EC 1.4.1.1
   H+ + NADH + Ammonium + Pyruvate → L-Alanine + H2O + NAD+  (cytosol)
   Genes: WP_087590393.1

2. Biomass reaction (Growth)
   0.000215957 10-Formyltetrahydrofolate + 0.497466 L-Alanine + 0.000215957 S-Adenosyl-L-methionine + 0.286451 L-Arginine + 0.233442 L-Asparagine + 0.233442 L-Aspartate + 52.4155 ATP + 0.00504062 Calcium + 0.00504062 Chloride + 0.000557809 CoA + 9.68419e-05 Co2+ + 0.129292 CTP + 0.000686609 Cu2+ + 0.0886878 L-Cysteine + 0.0253397 DATP + 0.0261638 DCTP + 0.0261638 DGTP + 0.0253397 DTTP + 0.000215957 FAD + 0.00650293 Fe2+ + 0.00756142 Fe3+ + 0.254849 L-Glutamine + 0.254849 L-Glutamate + 0.59329 Glycine + 0.208303 GTP + 47.0666 H2O + 0.0917461 L-Histidine + 0.281354 L-Isoleucine + 0.189029 Potassium + 0.436303 L-Leucine + 0.332324 L-Lysine + 0.148832 L-Methionine + 0.00840103 Magnesium + 0.000215957 5,10-Methylenetetrahydrofolate + 0.000669178 Mn2+ + 9.68419e-05 Menaquinol 8 + 0.00177318 NAD+ + 0.000432883 NADP+ + 0.179414 L-Phenylalanine + 0.214074 L-Proline + 0.000215957 Pyridoxal 5'-phosphate + 0.000215957 Riboflavin + 0.208977 L-Serine + 0.004201 Sulfate + 0.000215957 5,6,7,8-Tetrahydrofolate + 0.000215957 Thiamine diphosphate + 0.245675 L-Threonine + 0.0550478 L-Tryptophan + 0.133541 L-Tyrosine + 0.0968419 Undecaprenyl-diphospho-N-acetylmuramoyl-(N-acetylglucosamine)-L-ala-D-glu-meso-2,6-diaminopimeloyl-D-ala-D-ala + 0.139553 UTP + 0.409798 L-Valine + 0.000330231 Zinc → 52.2462 ADP + 52.2462 H+ + 52.242 Phosphate + 0.749462 Diphosphate  (cytosol)

3. Oxygen Independent coproporphyrinogen-III oxidase (CPPPGOAN2_1)
   2 S-Adenosyl-L-methionine + Coproporphyrinogen III + 2 NADPH + 2 Ferredoxin (oxidized form 4:2) → 2 CO2 + 2 5'-Deoxyadenosine + 2 H+ + 2 L-Methionine + 2 NADP+ + Protoporphyrinogen IX + 2 Ferredoxin (reduced form 4:2)  (cytosol)
   Genes: WP_087592558.1

4. Cysteine transaminase irreversible (CYSTAi), EC 2.6.1.3
   L-Glutamate + Mercaptopyruvate → 2-Oxoglutarate + L-Cysteine  (cytosol)
   Genes: WP_087591096.1

5. Cysteine lyase (nadph) (CYSLY3)
   L-Cysteine + H+ + NADPH → L-Alanine + Hydrogen sulfide + NADP+  (cytosol)
   Genes: WP_087591279.1

6. NAD(P)H-flavin oxidoreductase (FLDO), EC 1.5.1.39
   Reduced FMN + NADP+ → FMN + H+ + NADPH  (cytosol)
   Genes: WP_087593047.1

7. Ferredoxin thioredoxin reductase (FTR), EC 1.8.7.2
   2 H+ + Oxidized thioredoxin + 2 Reduced ferredoxin → Reduced thioredoxin + 2 Oxidized ferredoxin  (cytosol)
   Genes: WP_087591332.1

8. Glutaredoxin reductase (GRXR), EC 1.8.4.2
   Glutaredoxin (oxidized) + 2 Reduced glutathione → Glutaredoxin (reduced) + Oxidized glutathione  (cytosol)
   Genes: WP_087589203.1 or WP_087589787.1 or WP_087590878.1

9. Acetohydroxy acid isomeroreductase (KARA1i), EC 1.1.1.86
   (S)-2-Acetolactate + H+ + NADPH → (R)-2,3-Dihydroxy-3-methylbutanoate + NADP+  (cytosol)
   Genes: WP_087589672.1

10. Nicotinate phosphoribosyltransferase (NCTPPRT)
   Nicotinate D-ribonucleotide + Diphosphate ⇌ H+ + Nicotinate + 5-Phospho-alpha-D-ribose 1-diphosphate  (cytosol)
   Genes: WP_087591937.1

Genes: WP_087590393.1, WP_087592558.1, WP_087591279.1, WP_087591096.1, WP_087593047.1, WP_087591332.1, WP_087589203.1, WP_087589787.1, WP_087590878.1, WP_087589672.1, WP_087591937.1